SRR9205796.asm1 (Gibbons-Lab/2021_microbiome_course_data): Amino Acid Metabolism
Organism: an organism or community that the file does not name
31 reactions and 21 genes.
The model file names no subsystems; reactions are grouped by the subsystem or pathway that their identifiers have in BiGG, VMH, KEGG or MetaCyc, so a group may be only a fragment of its pathway.

reaction | equation | compartment | EC | gene rule | PMID
2ACLMM: 2-Acetolactate methylmutase | (S)-2-Acetolactate => 2-Oxo-3-hydroxyisovalerate | cytosol | - | k141_124_240 | -
KARA4: (R)-2,3-Dihydroxy-3-methylbutanoate:NADP+ oxidoreductase | (R)-2,3-Dihydroxy-3-methylbutanoate + NADP+ <=> 2-Oxo-3-hydroxyisovalerate + H+ + NADPH | cytosol | - | k141_124_240 | -
2MBALDH: 2 methylbutanal dehydrogenase acid forming | 2 methylbutyraldehyde + H2O + NAD+ <=> 2 methyl butanoic acid + 2 H+ + NADH | cytosol | - | - | -
ACLS_b: Acetolactate synthase | (S)-2-Acetolactate + Thiamine diphosphate <=> Hydroxy ethyl Thiamin diphosphate + Pyruvate | cytosol | 2.2.1.6 | k141_124_243 | -
ACSERHS: O3-Acetyl-L-serine acetate-lyase (adding hydrogen sulfide) | O-Acetyl-L-serine + Reduced thioredoxin + Thiosulfate => Acetate + L-Cysteine + Sulfite + Oxidized thioredoxin + H+ | cytosol | - | k141_59_7 | -
ASPTA4: Aspartate transaminase | 2-Oxoglutarate + L-Cysteine => L-Glutamate + Mercaptopyruvate | cytosol | - | k141_53_11 | -
ALAD_L: L-alanine dehydrogenase | L-Alanine + H2O + NAD+ => H+ + NADH + Ammonium + Pyruvate | cytosol | 1.4.1.1 | k141_126_43 | -
ASAD_1: Aspartate-semialdehyde dehydrogenase | 4-Phospho-L-aspartate + NADPH + H+ <=> L-Aspartate 4-semialdehyde + NADP+ + Phosphate | cytosol | - | k141_96_65 | -
CSPMDDH: Carboxyspermidine dehydrogenase | L-Aspartate 4-semialdehyde + H+ + NADPH + Putrescine => Carboxyspermidine + H2O + NADP+ | cytosol | 1.5.1.43 | k141_113_59 | -
CSPMDDC: Carboxynorspermidine decarboxylase | Carboxyspermidine + H+ => CO2 + Spermidine | cytosol | 4.1.1.96 | k141_99_133 | -
CBPS_1: Carbamoyl-phosphate synthase (glutamine-hydrolysing) | 2 ATP + L-Glutamine + H2O + Bicarbonate => 2 ADP + Carbamoyl phosphate + L-Glutamate + 2 H+ + Phosphate | cytosol | - | k141_39_21 and k141_39_22 | -
DDPA_1: 3-deoxy-D-arabino-heptulosonate 7-phosphate synthetase | D-Erythrose 4-phosphate + H2O + Phosphoenolpyruvate => 2-Dehydro-3-deoxy-D-arabino-heptonate 7-phosphate + Phosphate | cytosol | - | k141_38_100 | -
HCITS: Homocitrate synthase | Acetyl-CoA + 2-Oxoglutarate + H2O + 2 H+ => CoA + 2 Hydroxybutane 1 2 4 tricarboxylate C7H7O7 | cytosol | - | k141_89_2 or k141_89_5 | -
IPMD_1: 3-isopropylmalate dehydrogenase | 3-Carboxy-2-hydroxy-4-methylpentanoate + NAD+ => (2S)-2-isopropyl-3-oxosuccinate + H+ + NADH | cytosol | - | k141_89_6 | -
IPMD2: (2S)-2-isopropyl-3-oxosuccinate decarboxylation (spontaneous) | (2S)-2-isopropyl-3-oxosuccinate + H+ => 4-Methyl-2-oxopentanoate + CO2 | cytosol | - | - | -
LASP2OA: L-Aspartate 2-oxoglutarate aminotransferase | L-Arogenate + Oxaloacetate <=> L-Aspartate + Prephenate + H+ | cytosol | - | k141_39_11 | -
ARGSS2: Argininosuccinate synthase, reversible | L-Aspartate + ATP + L-Citrulline => AMP + N(omega)-(L-Arginino)succinate + Diphosphate + H+ | cytosol | - | k141_1_206 | -
LDAPAT: LL-diaminopimelate aminotransferase | LL-2,6-Diaminoheptanedioate + 2-Oxoglutarate => L-Glutamate + H2O + H+ + 2,3,4,5-Tetrahydrodipicolinate | cytosol | 2.6.1.83 | k141_39_11 | -
LHISO: L-Histidinol NAD oxidoreductase | L-Histidinol + NAD+ => H+ + L-Histidinal + NADH | cytosol | - | k141_57_63 | -
LHIST: L-Histidinal NAD oxidoreductase | H2O + L-Histidinal + NAD+ => 2 H+ + L-Histidine + NADH | cytosol | - | k141_57_63 | -
PRATPP_1: Phosphoribosyl-ATP pyrophosphatase | H2O + 1-(5-Phosphoribosyl)-ATP => Diphosphate + 1-(5-Phosphoribosyl)-AMP + H+ | cytosol | - | k141_11_134 | -
PTAILE: 2 oxobutanoyl coa phosphotransacetylation | 2-Methylbutanoyl-CoA + Phosphate => 2 methylbutanoyl p + CoA | cytosol | - | k141_96_11 | -
ACKILE: 2 methylbutanoyl p acyl kinase | 2 methylbutanoyl p + ADP => 2 methyl butanoic acid + ATP | cytosol | - | k141_96_10 | -
PTALEU: Isovaleryl coa phosphotransacetylation | Isovaleryl-CoA + Phosphate => CoA + Isovaleryl phosphate | cytosol | - | k141_96_11 | -
ACKLEU: Isovaleryl p acyl kinase | ADP + Isovaleryl phosphate => 3 methylbutanoic acid + ATP | cytosol | - | k141_96_10 | -
PTAVAL: Isobutyryl phosphotransacetylase | Isobutyryl-CoA + Phosphate => CoA + Isobutyryl phosphate | cytosol | - | k141_96_11 | -
ACKVAL: Isobutyryl p acyl kinase | ADP + Isobutyryl phosphate => 2 methylpropanoic acid + ATP | cytosol | - | k141_96_10 | -
2MPAt6: 2 methylpropanoic acid transport H symport | 2 methylpropanoic acid [cytosol] + H+ [cytosol] <=> 2 methylpropanoic acid [extracellular space] + H+ [extracellular space] | several | - | - | -
PTHRP: Phospho-threonine phosphatase | H2O + L-Threonine O-3-phosphate <=> Phosphate + L-Threonine | cytosol | - | - | -
SHKK_1: Shikimate kinase | ATP + Shikimate => ADP + Shikimate 5-phosphate + H+ | cytosol | - | k141_98_21 | -
STPT1: Phosphoserine:homoserine phosphotransferase | L-Homoserine + O-Phospho-L-serine => O-Phospho-L-homoserine + L-Serine | cytosol | - | - | -

Genes: k141_124_240, k141_96_10, k141_124_243, k141_59_7, k141_126_43, k141_1_206, k141_96_65, k141_53_11, k141_39_21, k141_39_22, k141_99_133, k141_113_59, k141_38_100, k141_89_2, k141_89_5, k141_89_6, k141_39_11, k141_57_63, k141_11_134, k141_96_11, k141_98_21